P1_H3 (Mvgnu/glyclact): Energy Production and Conversion
Organism: an organism or community that the file does not name
6 reactions and 7 genes.
The model file names no subsystems; reactions are grouped by the subsystem or pathway that their identifiers have in BiGG, VMH, KEGG or MetaCyc, so a group may be only a fragment of its pathway.

reaction | equation | compartment | EC | gene rule | PMID
Acetolactate synthase | H+ + Pyruvate + Thiamine diphosphate → CO2 + Hydroxy ethyl Thiamin diphosphate | cytosol | 2.2.1.6 | - | -
FADH2 dehydrogenase (menaquinone 7 as acceptor) | Flavin adenine dinucleotide reduced + Menaquinone 7 → Flavin adenine dinucleotide oxidized + Menaquinol 7 | cytosol | - | (PNJCJDOM_00138 and PNJCJDOM_05491) or (PNJCJDOM_00137 and PNJCJDOM_00138 and PNJCJDOM_00139) | -
Isocitrate:NADP+ oxidoreductase (decarboxylating) | Isocitrate + Nicotinamide adenine dinucleotide phosphate ⇌ H+ + Nicotinamide adenine dinucleotide phosphate - reduced + Oxalosuccinate | cytosol | - | PNJCJDOM_02684 | -
Oxalosuccinate carboxy-lyase (2-oxoglutarate-forming) | H+ + Oxalosuccinate → 2-Oxoglutarate + CO2 | cytosol | - | PNJCJDOM_02684 | -
Malate dehydrogenase (menaquinone 7 as acceptor) | L-Malate + Menaquinone 7 → Menaquinol 7 + Oxaloacetate | cytosol | - | PNJCJDOM_03905 | -
Succinate dehydrogenase dehydrogenase (menaquinone 8 as acceptor) | Flavin adenine dinucleotide oxidized + 2 H+ + Menaquinone 7 + Succinate → Flavin adenine dinucleotide reduced + Fumarate + Menaquinol 7 | cytosol | - | PNJCJDOM_04247 | -

Genes: PNJCJDOM_00138, PNJCJDOM_05491, PNJCJDOM_00137, PNJCJDOM_00139, PNJCJDOM_02684, PNJCJDOM_03905, PNJCJDOM_04247